One subsystem of CL_bin_4_pep (JianfengLiu1/Biohydrogen_GEMs_iMeta), a genome-scale metabolic model of an organism or community that the file does not name: 43 reactions and 25 genes.
The model file names no subsystems; reactions are grouped by the subsystem or pathway that their identifiers have in BiGG, VMH, KEGG or MetaCyc, so a group may be only a fragment of its pathway.

reaction | equation | compartment | EC | gene rule | PMID
4-amino-4-deoxychorismate synthase | Chorismate + L-Glutamine -> 4-amino-4-deoxychorismate + L-Glutamate | cytosol | 2.6.1.85 | CL_bin_4_GM001136 | -
4-aminobenzoate synthase | 4-amino-4-deoxychorismate -> 4-Aminobenzoate + H+ + Pyruvate | cytosol | 4.1.3.38 | CL_bin_4_GM000952 | -
1-deoxy-D-xylulose 5-phosphate synthase | Glyceraldehyde 3-phosphate + H+ + Pyruvate -> CO2 + 1-deoxy-D-xylulose 5-phosphate | cytosol | 2.2.1.7 | CL_bin_4_GM000007 | -
1-deoxy-D-xylulose reductoisomerase | 1-deoxy-D-xylulose 5-phosphate + H+ + Nicotinamide adenine dinucleotide phosphate - reduced -> 2-C-methyl-D-erythritol 4-phosphate + Nicotinamide adenine dinucleotide phosphate | cytosol | 1.1.1.267 | CL_bin_4_GM001300 | -
2-C-methyl-D-erythritol 4-phosphate cytidylyltransferase | 2-C-methyl-D-erythritol 4-phosphate + CTP + H+ -> 4-(cytidine 5'-diphospho)-2-C-methyl-D-erythritol + Diphosphate | cytosol | 2.7.7.60 | CL_bin_4_GM000303 | -
4-(cytidine 5'-diphospho)-2-C-methyl-D-erythritol kinase | 4-(cytidine 5'-diphospho)-2-C-methyl-D-erythritol + ATP -> 2-phospho-4-(cytidine 5'-diphospho)-2-C-methyl-D-erythritol + ADP + H+ | cytosol | 2.7.1.148 | CL_bin_4_GM001752 | -
2-C-methyl-D-erythritol 2,4-cyclodiphosphate synthase | 2-phospho-4-(cytidine 5'-diphospho)-2-C-methyl-D-erythritol -> 2-C-methyl-D-erythritol 2,4-cyclodiphosphate + CMP | cytosol | 4.6.1.12 | - | -
2C-methyl-D-erythritol 2,4 cyclodiphosphate dehydratase | 2-C-methyl-D-erythritol 2,4-cyclodiphosphate + Nicotinamide adenine dinucleotide - reduced -> 1-hydroxy-2-methyl-2-(E)-butenyl 4-diphosphate + H2O + Nicotinamide adenine dinucleotide | cytosol | - | CL_bin_4_GM001298 | -
1-hydroxy-2-methyl-2-(E)-butenyl 4-diphosphate reductase (dmpp) | 1-hydroxy-2-methyl-2-(E)-butenyl 4-diphosphate + H+ + Nicotinamide adenine dinucleotide - reduced -> Dimethylallyl diphosphate + H2O + Nicotinamide adenine dinucleotide | cytosol | 1.17.1.2 | CL_bin_4_GM000915 | -
Dimethylallyltranstransferase | Dimethylallyl diphosphate + Isopentenyl diphosphate -> Geranyl diphosphate + Diphosphate | cytosol | 2.5.1.1 | CL_bin_4_GM000421 | -
Geranyltranstransferase | Geranyl diphosphate + Isopentenyl diphosphate -> Farnesyl diphosphate + Diphosphate | cytosol | 2.5.1.10 | CL_bin_4_GM000421 | -
Undecaprenyl diphosphate synthase | Farnesyl diphosphate + 8 Isopentenyl diphosphate + H+ -> 8 Diphosphate + Undecaprenyl diphosphate | cytosol | 2.5.1.31 | CL_bin_4_GM000460 or CL_bin_4_GM001302 | -
1-hydroxy-2-methyl-2-(E)-butenyl 4-diphosphate reductase (ipdp) | 1-hydroxy-2-methyl-2-(E)-butenyl 4-diphosphate + H+ + Nicotinamide adenine dinucleotide - reduced -> H2O + Isopentenyl diphosphate + Nicotinamide adenine dinucleotide | cytosol | 1.17.1.2 | CL_bin_4_GM000915 | -
Dihydrofolate synthase | ATP + Dihydropteroate + L-Glutamate -> ADP + 7,8-Dihydrofolate + H+ + Phosphate | cytosol | 6.3.2.12, 6.3.2.17 | CL_bin_4_GM001074 | -
Dihydrofolate reductase | 7,8-Dihydrofolate + H+ + Nicotinamide adenine dinucleotide phosphate - reduced <-> Nicotinamide adenine dinucleotide phosphate + 5,6,7,8-Tetrahydrofolate | cytosol | 1.5.1.3 | CL_bin_4_GM001027 | -
Pyridoxal 5-phosphate synthase | Glyceraldehyde 3-phosphate + L-Glutamine + D-Ribulose 5-phosphate <-> L-Glutamate + 3 H2O + H+ + Phosphate + Pyridoxal 5'-phosphate | cytosol | 4.3.3.6 | - | -
S-adenosylmethione:2-demthylmenaquinole methyltransferase (menaquinone 8) | 2-Demethylmenaquinol 8 + S-Adenosyl-L-methionine -> S-Adenosyl-L-homocysteine + H+ + Menaquinol 8 | cytosol | 2.1.1.163 | - | -
MNXR18583 | Reduced FMN + Nicotinamide adenine dinucleotide - reduced + O2 <-> H+ + Barbiturate + 5,6-Dimethylbenzimidazole + D-Erythrose 4-phosphate + H2O + Nicotinamide adenine dinucleotide | cytosol | - | - | -
GDP diphosphokinase | ATP + GDP -> AMP + H+ + Guanosine 3',5'-bis(diphosphate) | cytosol | 2.7.6.5 | CL_bin_4_GM000201 | -
Guanosine-3',5'-bis(diphosphate) 3'-diphosphatase | H2O + Guanosine 3',5'-bis(diphosphate) -> GDP + Diphosphate | cytosol | 3.1.7.2 | CL_bin_4_GM000201 | -
Glutathione hydralase (periplasmic) | Reduced glutathione + H2O -> Cys Gly + L-Glutamate | periplasm | 3.4.19.13 | - | -
GTP cyclohydrolase I | GTP + H2O -> 2-Amino-4-hydroxy-6-(erythro-1,2,3-trihydroxypropyl)dihydropteridine triphosphate + Formate + H+ | cytosol | 3.5.4.16 | - | -
Dihydroneopterin triphosphate pyrophosphatase | 2-Amino-4-hydroxy-6-(erythro-1,2,3-trihydroxypropyl)dihydropteridine triphosphate + H2O -> Dihydroneopterin monophosphate + H+ + Diphosphate | cytosol | 3.6.1.67 | CL_bin_4_GM000617 | -
Dihydroneopterin monophosphate dephosphorylase | Dihydroneopterin monophosphate + H2O -> Dihydroneopterin + Phosphate | cytosol | 3.6.1.- | CL_bin_4_GM000617 | -
GTP diphosphokinase | ATP + GTP -> AMP + Guanosine 3'-diphosphate 5'-triphosphate + H+ | cytosol | 2.7.6.5 | CL_bin_4_GM000201 | -
Guanosine-5'-triphosphate,3'-diphosphate diphosphatase | Guanosine 3'-diphosphate 5'-triphosphate + H2O -> H+ + Phosphate + Guanosine 3',5'-bis(diphosphate) | cytosol | 3.6.1.11, 3.6.1.40 | - | -
NAD diphosphatase | H2O + Nicotinamide adenine dinucleotide -> AMP + 2 H+ + NMN | cytosol | 3.6.1.22, 3.6.1.9 | CL_bin_4_GM000256 | -
Nicotinamide-nucleotide adenylyltransferase | ATP + H+ + NMN -> Nicotinamide adenine dinucleotide + Diphosphate | cytosol | 2.7.7.1, 2.7.7.18 | CL_bin_4_GM000429 | -
Nicotinamide-nucleotide amidase | H2O + NMN -> Ammonium + Nicotinate D-ribonucleotide | cytosol | 3.5.1.42 | CL_bin_4_GM000372 | -
NAD kinase | ATP + Nicotinamide adenine dinucleotide -> ADP + H+ + Nicotinamide adenine dinucleotide phosphate | cytosol | 2.7.1.23 | CL_bin_4_GM000635 | -
NAD synthase (nh3) | ATP + Deamino-NAD+ + Ammonium -> AMP + H+ + Nicotinamide adenine dinucleotide + Diphosphate | cytosol | 6.3.1.5, 6.3.5.1 | CL_bin_4_GM001122 | -
Naphthoate synthase | O-Succinylbenzoyl-CoA -> Coenzyme A + 1,4-Dihydroxy-2-naphthoate | cytosol | 4.1.3.36 | - | -
PDBL_3 | Dihydroxyacetone phosphate + L-Glutamine + D-Ribulose 5-phosphate -> L-Glutamate + 3 H2O + H+ + Phosphate + Pyridoxal 5'-phosphate | cytosol | - | - | -
Pantothenate kinase | ATP + (R)-Pantothenate -> D-4'-Phosphopantothenate + ADP + H+ | cytosol | 2.7.1.33 | CL_bin_4_GM000584 | -
Phosphopantothenate-cysteine ligase | D-4'-Phosphopantothenate + CTP + L-Cysteine -> N-((R)-4-Phosphopantothenoyl)-L-cysteine + CMP + H+ + Diphosphate | cytosol | 6.3.2.5 | - | -
Phosphopantothenoylcysteine decarboxylase | N-((R)-4-Phosphopantothenoyl)-L-cysteine + H+ -> CO2 + Pantetheine 4'-phosphate | cytosol | 4.1.1.36 | - | -
Pantetheine-phosphate adenylyltransferase | ATP + H+ + Pantetheine 4'-phosphate -> Dephospho-CoA + Diphosphate | cytosol | 2.7.7.3 | CL_bin_4_GM001265 | -
Dephospho-CoA kinase | ATP + Dephospho-CoA -> ADP + Coenzyme A + H+ | cytosol | 2.7.1.24 | CL_bin_4_GM001352 | -
Riboflavin kinase | ATP + Riboflavin C17H20N4O6 -> ADP + FMN C17H19N4O9P + H+ | cytosol | 2.7.1.26 | CL_bin_4_GM001090 | -
FMN adenylyltransferase | ATP + FMN C17H19N4O9P + H+ -> Flavin adenine dinucleotide oxidized + Diphosphate | cytosol | 2.7.7.2 | CL_bin_4_GM001090 | -
Acidphosphatase | 2 H2O + Thiamine diphosphate -> H+ + 2 Phosphate + Thiamin | cytosol | 3.1.3.2 | - | -
4-Hydroxy-L-threonine kinase | 4-Hydroxy-L-threonine + ATP -> ADP + H+ + O-Phospho-4-hydroxy-L-threonine | cytosol | 2.7.1 | - | -
4-Hydroxy-L-threonine synthase | H2O + O-Phospho-4-hydroxy-L-threonine -> 4-Hydroxy-L-threonine + Phosphate | cytosol | 4.2.3.1 | CL_bin_4_GM001072 | -

Subsystem: Cofactor and Prosthetic Group Biosynthesis